One subsystem of AGORA2 Staphylococcus aureus subsp aureus VRS3a, a genome-scale metabolic model of Staphylococcus aureus subsp aureus VRS3a, version 2.01: 10 reactions and 9 genes.

1. 5aizc decarboxylase, EC 4.1.1.21
   5-amino-1-(5-phospho-D-ribosyl)imidazole-4-carboxylate + H+ => 5-amino-1-(5-phospho-D-ribosyl)imidazole + CO2  (cytosol)
   Genes: (MQE_RS09365 and MQE_RS09360) or MQE_RS09365 or MQE_RS09360

2. adenosine hydrolase, EC 3.2.2.8
   Adenosine + H2O => Adenine + D-ribose  (cytosol)
   Genes: MQE_RS05550

3. Purine-Nucleoside Phosphorylase (Deoxyadenosine), EC 2.4.2.1
   2-deoxyadenosine + phosphate <=> 2-Deoxy-D-ribose 1-phosphate + Adenine  (cytosol)
   Genes: MQE_RS14870 or MQE_RS05000

4. Purine-Nucleoside Phosphorylase (Deoxyguanosine), EC 2.4.2.1, 2.4.2.4
   Deoxyguanosine + phosphate <=> 2-Deoxy-D-ribose 1-phosphate + Guanine  (cytosol)
   Genes: MQE_RS14870 or MQE_RS05000

5. Purine-Nucleoside Phosphorylase (Deoxyinosine), EC 2.4.2.1, 2.4.2.4
   Deoxyinosine + phosphate <=> 2-Deoxy-D-ribose 1-phosphate + Hypoxanthine  (cytosol)
   Genes: MQE_RS05000 or MQE_RS14870

6. Purine-Nucleoside Phosphorylase (Inosine), EC 2.4.2.1, 2.4.2.15
   Inosine + phosphate <=> Hypoxanthine + alpha-D-Ribose 1-phosphate  (cytosol)
   Genes: MQE_RS14870 or MQE_RS05000

7. Purine-Nucleoside Phosphorylase (Guanosine), EC 2.4.2.1, 2.4.2.15
   Guanosine + phosphate <=> Guanine + alpha-D-Ribose 1-phosphate  (cytosol)
   Genes: MQE_RS05000 or MQE_RS14870

8. 5-Nucleotidase (IMP), EC 3.1.3.5, 3.1.3.99
   H2O + IMP => Inosine + phosphate  (cytosol)
   Genes: MQE_RS18085

9. xanthine phosphoribosyltransferase, EC 2.4.2.22, 2.4.2.8
   5-Phospho-alpha-D-ribose 1-diphosphate + Xanthine => Diphosphate + Xanthosine 5-phosphate  (cytosol)
   Genes: 1116216.3.330.peg

10. Xanthine phosphoribosyltransferase, reversible, EC 2.4.2.22, 2.4.2.8
   Diphosphate + Xanthosine 5-phosphate <=> 5-Phospho-alpha-D-ribose 1-diphosphate + Xanthine  (cytosol)
   Genes: MQE_RS06820 or MQE_RS06285

Genes: MQE_RS09365, MQE_RS09360, MQE_RS05550, MQE_RS18085, MQE_RS14870, MQE_RS05000, 1116216.3.330.peg, MQE_RS06820, MQE_RS06285

Subsystem: Purine catabolism